Sulfur cycle - Oceanirhabdus sp. W0125-5
KEGG pathway ocw01320
Organism: Oceanirhabdus sp. W0125-5 (Prokaryotes > Bacteria > Clostridia > Oceanirhabdus)
Derived from the reference map by orthology, which does not show that the pathway is active here.
Only part of this genome's gene assignments is listed here.
Class: Pathway map

Reactions:
- Hydrogen sulfide => L-Cysteine. O-Acetyl-L-serine + Hydrogen sulfide <=> L-Cysteine + Acetate (R00897, EC 2.5.1.47). Catalysed by cysteine synthase: cysK (OW730_05305), cysK (OW730_18480).

Modules complete in this genome:
- Cysteine biosynthesis, serine => cysteine (M00021)
